# Fatty acid metabolism - Saprolegnia parasitica
KEGG pathway spar01212
Organism: Saprolegnia parasitica (Eukaryotes > Protists > Stramenopiles > Oomycetes)
The steps and any description are KEGG's general ones. This genome's genes are matched to them by orthology.
Class: Pathway map

## Fatty acid biosynthesis, elongation (module M00083, complete in this genome)
1. Acetyl-[acyl-carrier protein] + Malonyl-[acyl-carrier protein] => Acetoacetyl-[acp]. Acetyl-[acyl-carrier protein] + Malonyl-[acyl-carrier protein] <=> Acetoacetyl-[acp] + CO2 + Acyl-carrier protein (R04355, EC 2.3.1.179, 2.3.1.86). Catalysed by fatty acid synthase subunit alpha, fungi type: SPRG_21373; 3-oxoacyl-[acyl-carrier-protein] synthase II: SPRG_14783.
2. Acetoacetyl-[acp] => (3R)-3-Hydroxybutanoyl-[acyl-carrier protein]. (3R)-3-Hydroxybutanoyl-[acyl-carrier protein] + NADP+ <=> Acetoacetyl-[acp] + NADPH + H+ (R04533, EC 1.1.1.100, 2.3.1.86). Catalysed by 3-oxoacyl-[acyl-carrier protein] reductase: SPRG_06743; fatty acid synthase subunit alpha, fungi type: SPRG_21373.
3. (3R)-3-Hydroxybutanoyl-[acyl-carrier protein] => But-2-enoyl-[acyl-carrier protein]. (3R)-3-Hydroxybutanoyl-[acyl-carrier protein] <=> But-2-enoyl-[acyl-carrier protein] + H2O (R04428, EC 2.3.1.86). Catalysed by fatty acid synthase subunit beta, fungi type: SPRG_21373.
4. But-2-enoyl-[acyl-carrier protein] => Butyryl-[acp]. Butyryl-[acp] + NAD+ <=> But-2-enoyl-[acyl-carrier protein] + NADH + H+ (R04429, EC 1.3.1.9). Catalysed by enoyl-[acyl-carrier protein] reductase I: SPRG_20215. Alternatively: Butyryl-[acp] + NADP+ <=> But-2-enoyl-[acyl-carrier protein] + NADPH + H+ (R04430, EC 1.3.1.10, 2.3.1.86, 1.3.1.-). Catalysed by enoyl-[acyl-carrier protein] reductase I: SPRG_20215; fatty acid synthase subunit beta, fungi type: SPRG_21373; mitochondrial enoyl-[acyl-carrier protein] reductase / trans-2-enoyl-CoA reductase: SPRG_15716.
5. Butyryl-[acp] + Malonyl-[acyl-carrier protein] => 3-Oxohexanoyl-[acp]. Butyryl-[acp] + Malonyl-[acyl-carrier protein] <=> 3-Oxohexanoyl-[acp] + CO2 + Acyl-carrier protein (R04952, EC 2.3.1.179, 2.3.1.86). Catalysed by fatty acid synthase subunit alpha, fungi type: SPRG_21373; 3-oxoacyl-[acyl-carrier-protein] synthase II: SPRG_14783.
6. 3-Oxohexanoyl-[acp] => (3R)-3-Hydroxyhexanoyl-[acyl-carrier protein]. (3R)-3-Hydroxyhexanoyl-[acyl-carrier protein] + NADP+ <=> 3-Oxohexanoyl-[acp] + NADPH + H+ (R04953, EC 1.1.1.100, 2.3.1.86). Catalysed by 3-oxoacyl-[acyl-carrier protein] reductase: SPRG_06743; fatty acid synthase subunit alpha, fungi type: SPRG_21373.
7. (3R)-3-Hydroxyhexanoyl-[acyl-carrier protein] => trans-Hex-2-enoyl-[acp]. (3R)-3-Hydroxyhexanoyl-[acyl-carrier protein] <=> trans-Hex-2-enoyl-[acp] + H2O (R04954, EC 2.3.1.86). Catalysed by fatty acid synthase subunit beta, fungi type: SPRG_21373.
8. trans-Hex-2-enoyl-[acp] => Hexanoyl-[acp]. Hexanoyl-[acp] + NAD+ <=> trans-Hex-2-enoyl-[acp] + NADH + H+ (R04955, EC 1.3.1.9). Catalysed by enoyl-[acyl-carrier protein] reductase I: SPRG_20215. Alternatively: Hexanoyl-[acp] + NADP+ <=> trans-Hex-2-enoyl-[acp] + NADPH + H+ (R04956, EC 1.3.1.10, 2.3.1.86, 1.3.1.-). Catalysed by enoyl-[acyl-carrier protein] reductase I: SPRG_20215; fatty acid synthase subunit beta, fungi type: SPRG_21373; mitochondrial enoyl-[acyl-carrier protein] reductase / trans-2-enoyl-CoA reductase: SPRG_15716.
9. Hexanoyl-[acp] + Malonyl-[acyl-carrier protein] => 3-Oxooctanoyl-[acp]. Hexanoyl-[acp] + Malonyl-[acyl-carrier protein] <=> 3-Oxooctanoyl-[acp] + CO2 + Acyl-carrier protein (R04957, EC 2.3.1.179, 2.3.1.86). Catalysed by fatty acid synthase subunit alpha, fungi type: SPRG_21373; 3-oxoacyl-[acyl-carrier-protein] synthase II: SPRG_14783.
10. 3-Oxooctanoyl-[acp] => (3R)-3-Hydroxyoctanoyl-[acyl-carrier protein]. (3R)-3-Hydroxyoctanoyl-[acyl-carrier protein] + NADP+ <=> 3-Oxooctanoyl-[acp] + NADPH + H+ (R04536, EC 1.1.1.100, 2.3.1.86). Catalysed by 3-oxoacyl-[acyl-carrier protein] reductase: SPRG_06743; fatty acid synthase subunit alpha, fungi type: SPRG_21373.
11. (3R)-3-Hydroxyoctanoyl-[acyl-carrier protein] => trans-Oct-2-enoyl-[acp]. (3R)-3-Hydroxyoctanoyl-[acyl-carrier protein] <=> trans-Oct-2-enoyl-[acp] + H2O (R04537, EC 2.3.1.86). Catalysed by fatty acid synthase subunit beta, fungi type: SPRG_21373.
12. trans-Oct-2-enoyl-[acp] => Octanoyl-[acp]. Octanoyl-[acp] + NAD+ <=> trans-Oct-2-enoyl-[acp] + NADH + H+ (R04958, EC 1.3.1.9). Catalysed by enoyl-[acyl-carrier protein] reductase I: SPRG_20215. Alternatively: Octanoyl-[acp] + NADP+ <=> trans-Oct-2-enoyl-[acp] + NADPH + H+ (R04959, EC 1.3.1.10, 2.3.1.86, 1.3.1.-). Catalysed by enoyl-[acyl-carrier protein] reductase I: SPRG_20215; fatty acid synthase subunit beta, fungi type: SPRG_21373; mitochondrial enoyl-[acyl-carrier protein] reductase / trans-2-enoyl-CoA reductase: SPRG_15716.
13. Octanoyl-[acp] + Malonyl-[acyl-carrier protein] => 3-Oxodecanoyl-[acp]. Octanoyl-[acp] + Malonyl-[acyl-carrier protein] <=> 3-Oxodecanoyl-[acp] + CO2 + Acyl-carrier protein (R04960, EC 2.3.1.179, 2.3.1.86). Catalysed by fatty acid synthase subunit alpha, fungi type: SPRG_21373; 3-oxoacyl-[acyl-carrier-protein] synthase II: SPRG_14783.
14. 3-Oxodecanoyl-[acp] => (3R)-3-Hydroxydecanoyl-[acyl-carrier protein]. (3R)-3-Hydroxydecanoyl-[acyl-carrier protein] + NADP+ <=> 3-Oxodecanoyl-[acp] + NADPH (R04534, EC 1.1.1.100, 2.3.1.86). Catalysed by 3-oxoacyl-[acyl-carrier protein] reductase: SPRG_06743; fatty acid synthase subunit alpha, fungi type: SPRG_21373.
15. (3R)-3-Hydroxydecanoyl-[acyl-carrier protein] => trans-Dec-2-enoyl-[acp]. (3R)-3-Hydroxydecanoyl-[acyl-carrier protein] <=> trans-Dec-2-enoyl-[acp] + H2O (R04535, EC 2.3.1.86). Catalysed by fatty acid synthase subunit beta, fungi type: SPRG_21373.
16. trans-Dec-2-enoyl-[acp] => Decanoyl-[acp]. Decanoyl-[acp] + NAD+ <=> trans-Dec-2-enoyl-[acp] + NADH + H+ (R04961, EC 1.3.1.9). Catalysed by enoyl-[acyl-carrier protein] reductase I: SPRG_20215. Alternatively: Decanoyl-[acp] + NADP+ <=> trans-Dec-2-enoyl-[acp] + NADPH + H+ (R04962, EC 1.3.1.10, 2.3.1.86, 1.3.1.-). Catalysed by enoyl-[acyl-carrier protein] reductase I: SPRG_20215; fatty acid synthase subunit beta, fungi type: SPRG_21373; mitochondrial enoyl-[acyl-carrier protein] reductase / trans-2-enoyl-CoA reductase: SPRG_15716.
17. Decanoyl-[acp] + Malonyl-[acyl-carrier protein] => 3-Oxododecanoyl-[acp]. Decanoyl-[acp] + Malonyl-[acyl-carrier protein] <=> 3-Oxododecanoyl-[acp] + CO2 + Acyl-carrier protein (R04963, EC 2.3.1.179, 2.3.1.86). Catalysed by fatty acid synthase subunit alpha, fungi type: SPRG_21373; 3-oxoacyl-[acyl-carrier-protein] synthase II: SPRG_14783.
18. 3-Oxododecanoyl-[acp] => (3R)-3-Hydroxydodecanoyl-[acyl-carrier protein]. (3R)-3-Hydroxydodecanoyl-[acyl-carrier protein] + NADP+ <=> 3-Oxododecanoyl-[acp] + NADPH + H+ (R04964, EC 1.1.1.100, 2.3.1.86). Catalysed by 3-oxoacyl-[acyl-carrier protein] reductase: SPRG_06743; fatty acid synthase subunit alpha, fungi type: SPRG_21373.
19. (3R)-3-Hydroxydodecanoyl-[acyl-carrier protein] => trans-Dodec-2-enoyl-[acp]. (3R)-3-Hydroxydodecanoyl-[acyl-carrier protein] <=> trans-Dodec-2-enoyl-[acp] + H2O (R04965, EC 2.3.1.86). Catalysed by fatty acid synthase subunit beta, fungi type: SPRG_21373.
20. trans-Dodec-2-enoyl-[acp] => Dodecanoyl-[acyl-carrier protein]. Dodecanoyl-[acyl-carrier protein] + NAD+ <=> trans-Dodec-2-enoyl-[acp] + NADH + H+ (R04724, EC 1.3.1.9). Catalysed by enoyl-[acyl-carrier protein] reductase I: SPRG_20215. Alternatively: Dodecanoyl-[acyl-carrier protein] + NADP+ <=> trans-Dodec-2-enoyl-[acp] + NADPH + H+ (R04725, EC 1.3.1.10, 2.3.1.86, 1.3.1.-). Catalysed by enoyl-[acyl-carrier protein] reductase I: SPRG_20215; fatty acid synthase subunit beta, fungi type: SPRG_21373; mitochondrial enoyl-[acyl-carrier protein] reductase / trans-2-enoyl-CoA reductase: SPRG_15716.
21. Dodecanoyl-[acyl-carrier protein] + Malonyl-[acyl-carrier protein] => 3-Oxotetradecanoyl-[acp]. Dodecanoyl-[acyl-carrier protein] + Malonyl-[acyl-carrier protein] <=> 3-Oxotetradecanoyl-[acp] + CO2 + Acyl-carrier protein (R04726, EC 2.3.1.179, 2.3.1.86). Catalysed by fatty acid synthase subunit alpha, fungi type: SPRG_21373; 3-oxoacyl-[acyl-carrier-protein] synthase II: SPRG_14783.
22. 3-Oxotetradecanoyl-[acp] => (3R)-3-Hydroxytetradecanoyl-[acyl-carrier protein]. (3R)-3-Hydroxytetradecanoyl-[acyl-carrier protein] + NADP+ <=> 3-Oxotetradecanoyl-[acp] + NADPH + H+ (R04566, EC 1.1.1.100, 2.3.1.86). Catalysed by 3-oxoacyl-[acyl-carrier protein] reductase: SPRG_06743; fatty acid synthase subunit alpha, fungi type: SPRG_21373.
23. (3R)-3-Hydroxytetradecanoyl-[acyl-carrier protein] => trans-Tetradec-2-enoyl-[acp]. (3R)-3-Hydroxytetradecanoyl-[acyl-carrier protein] <=> trans-Tetradec-2-enoyl-[acp] + H2O (R04568, EC 2.3.1.86). Catalysed by fatty acid synthase subunit beta, fungi type: SPRG_21373.
24. trans-Tetradec-2-enoyl-[acp] => Tetradecanoyl-[acp]. Tetradecanoyl-[acp] + NAD+ <=> trans-Tetradec-2-enoyl-[acp] + NADH + H+ (R04966, EC 1.3.1.9). Catalysed by enoyl-[acyl-carrier protein] reductase I: SPRG_20215. Alternatively: Tetradecanoyl-[acp] + NADP+ <=> trans-Tetradec-2-enoyl-[acp] + NADPH + H+ (R04967, EC 1.3.1.10, 2.3.1.86, 1.3.1.-). Catalysed by enoyl-[acyl-carrier protein] reductase I: SPRG_20215; fatty acid synthase subunit beta, fungi type: SPRG_21373; mitochondrial enoyl-[acyl-carrier protein] reductase / trans-2-enoyl-CoA reductase: SPRG_15716.
25. Tetradecanoyl-[acp] + Malonyl-[acyl-carrier protein] => 3-Oxohexadecanoyl-[acp]. Tetradecanoyl-[acp] + Malonyl-[acyl-carrier protein] <=> 3-Oxohexadecanoyl-[acp] + CO2 + Acyl-carrier protein (R04968, EC 2.3.1.179, 2.3.1.86). Catalysed by fatty acid synthase subunit alpha, fungi type: SPRG_21373; 3-oxoacyl-[acyl-carrier-protein] synthase II: SPRG_14783.
26. 3-Oxohexadecanoyl-[acp] => (3R)-3-Hydroxypalmitoyl-[acyl-carrier protein]. (3R)-3-Hydroxypalmitoyl-[acyl-carrier protein] + NADP+ <=> 3-Oxohexadecanoyl-[acp] + NADPH + H+ (R04543, EC 1.1.1.100, 2.3.1.86). Catalysed by 3-oxoacyl-[acyl-carrier protein] reductase: SPRG_06743; fatty acid synthase subunit alpha, fungi type: SPRG_21373.
27. (3R)-3-Hydroxypalmitoyl-[acyl-carrier protein] => trans-Hexadec-2-enoyl-[acp]. (3R)-3-Hydroxypalmitoyl-[acyl-carrier protein] <=> trans-Hexadec-2-enoyl-[acp] + H2O (R04544, EC 2.3.1.86). Catalysed by fatty acid synthase subunit beta, fungi type: SPRG_21373.
28. trans-Hexadec-2-enoyl-[acp] => Hexadecanoyl-[acp]. Hexadecanoyl-[acp] + NAD+ <=> trans-Hexadec-2-enoyl-[acp] + NADH + H+ (R04969, EC 1.3.1.9). Catalysed by enoyl-[acyl-carrier protein] reductase I: SPRG_20215. Alternatively: Hexadecanoyl-[acp] + NADP+ <=> trans-Hexadec-2-enoyl-[acp] + NADPH + H+ (R04970, EC 1.3.1.10, 2.3.1.86, 1.3.1.-). Catalysed by enoyl-[acyl-carrier protein] reductase I: SPRG_20215; fatty acid synthase subunit beta, fungi type: SPRG_21373; mitochondrial enoyl-[acyl-carrier protein] reductase / trans-2-enoyl-CoA reductase: SPRG_15716.

## beta-Oxidation (module M00087, complete in this genome)
1. Palmitoyl-CoA => trans-Hexadec-2-enoyl-CoA. Palmitoyl-CoA + FAD <=> trans-Hexadec-2-enoyl-CoA + FADH2 (R01279, EC 1.3.3.6, 1.3.8.7). Catalysed by acyl-CoA oxidase: SPRG_00638, SPRG_04262, SPRG_07958, SPRG_11585, SPRG_11586, SPRG_18833; acyl-CoA dehydrogenase: SPRG_06982, SPRG_06986.
2. trans-Hexadec-2-enoyl-CoA <=> (S)-3-Hydroxyhexadecanoyl-CoA. (S)-3-Hydroxyhexadecanoyl-CoA <=> trans-Hexadec-2-enoyl-CoA + H2O (R04738, EC 4.2.1.17). Catalysed by enoyl-CoA hydratase: SPRG_06729; enoyl-CoA hydratase / long-chain 3-hydroxyacyl-CoA dehydrogenase: SPRG_06557.
3. (S)-3-Hydroxyhexadecanoyl-CoA <=> 3-Oxopalmitoyl-CoA. (S)-3-Hydroxyhexadecanoyl-CoA + NAD+ <=> 3-Oxopalmitoyl-CoA + NADH + H+ (R04737, EC 1.1.1.211, 1.1.1.35). Catalysed by 3-hydroxyacyl-CoA dehydrogenase: SPRG_01616; enoyl-CoA hydratase / long-chain 3-hydroxyacyl-CoA dehydrogenase: SPRG_06557.
4. 3-Oxopalmitoyl-CoA <=> Tetradecanoyl-CoA + Acetyl-CoA. Tetradecanoyl-CoA + Acetyl-CoA <=> CoA + 3-Oxopalmitoyl-CoA (R03991, EC 2.3.1.16). Catalysed by acetyl-CoA acyltransferase 2: SPRG_15243; acetyl-CoA acyltransferase: SPRG_07368; acetyl-CoA acyltransferase 1: SPRG_04484.
5. Tetradecanoyl-CoA => trans-Tetradec-2-enoyl-CoA. Tetradecanoyl-CoA + FAD <=> trans-Tetradec-2-enoyl-CoA + FADH2 (R03990, EC 1.3.3.6, 1.3.8.7). Catalysed by acyl-CoA oxidase: SPRG_00638, SPRG_04262, SPRG_07958, SPRG_11585, SPRG_11586, SPRG_18833; acyl-CoA dehydrogenase: SPRG_06982, SPRG_06986.
6. trans-Tetradec-2-enoyl-CoA <=> (S)-3-Hydroxytetradecanoyl-CoA. (S)-3-Hydroxytetradecanoyl-CoA <=> trans-Tetradec-2-enoyl-CoA + H2O (R04740, EC 4.2.1.17). Catalysed by enoyl-CoA hydratase: SPRG_06729; enoyl-CoA hydratase / long-chain 3-hydroxyacyl-CoA dehydrogenase: SPRG_06557.
7. (S)-3-Hydroxytetradecanoyl-CoA <=> 3-Oxotetradecanoyl-CoA. (S)-3-Hydroxytetradecanoyl-CoA + NAD+ <=> 3-Oxotetradecanoyl-CoA + NADH (R04739, EC 1.1.1.211, 1.1.1.35). Catalysed by 3-hydroxyacyl-CoA dehydrogenase: SPRG_01616; enoyl-CoA hydratase / long-chain 3-hydroxyacyl-CoA dehydrogenase: SPRG_06557.
8. 3-Oxotetradecanoyl-CoA <=> Lauroyl-CoA + Acetyl-CoA. Lauroyl-CoA + Acetyl-CoA <=> CoA + 3-Oxotetradecanoyl-CoA (R03858, EC 2.3.1.16). Catalysed by acetyl-CoA acyltransferase 2: SPRG_15243; acetyl-CoA acyltransferase: SPRG_07368; acetyl-CoA acyltransferase 1: SPRG_04484.
9. Lauroyl-CoA => 2-trans-Dodecenoyl-CoA. Lauroyl-CoA + FAD <=> 2-trans-Dodecenoyl-CoA + FADH2 (R03857, EC 1.3.3.6, 1.3.8.7). Catalysed by acyl-CoA oxidase: SPRG_00638, SPRG_04262, SPRG_07958, SPRG_11585, SPRG_11586, SPRG_18833; acyl-CoA dehydrogenase: SPRG_06982, SPRG_06986.
10. 2-trans-Dodecenoyl-CoA <=> (S)-3-Hydroxydodecanoyl-CoA. (S)-3-Hydroxydodecanoyl-CoA <=> 2-trans-Dodecenoyl-CoA + H2O (R04170, EC 4.2.1.17). Catalysed by enoyl-CoA hydratase: SPRG_06729; enoyl-CoA hydratase / long-chain 3-hydroxyacyl-CoA dehydrogenase: SPRG_06557.
11. (S)-3-Hydroxydodecanoyl-CoA <=> 3-Oxododecanoyl-CoA. (S)-3-Hydroxydodecanoyl-CoA + NAD+ <=> 3-Oxododecanoyl-CoA + NADH + H+ (R04741, EC 1.1.1.211, 1.1.1.35). Catalysed by 3-hydroxyacyl-CoA dehydrogenase: SPRG_01616; enoyl-CoA hydratase / long-chain 3-hydroxyacyl-CoA dehydrogenase: SPRG_06557.
12. 3-Oxododecanoyl-CoA <=> Decanoyl-CoA + Acetyl-CoA. Decanoyl-CoA + Acetyl-CoA <=> CoA + 3-Oxododecanoyl-CoA (R04742, EC 2.3.1.16). Catalysed by acetyl-CoA acyltransferase 2: SPRG_15243; acetyl-CoA acyltransferase: SPRG_07368; acetyl-CoA acyltransferase 1: SPRG_04484.
13. Decanoyl-CoA => trans-Dec-2-enoyl-CoA. Decanoyl-CoA + FAD <=> trans-Dec-2-enoyl-CoA + FADH2 (R04754, EC 1.3.3.6, 1.3.8.7). Catalysed by acyl-CoA oxidase: SPRG_00638, SPRG_04262, SPRG_07958, SPRG_11585, SPRG_11586, SPRG_18833; acyl-CoA dehydrogenase: SPRG_06982, SPRG_06986.
14. trans-Dec-2-enoyl-CoA <=> (S)-Hydroxydecanoyl-CoA. (S)-Hydroxydecanoyl-CoA <=> trans-Dec-2-enoyl-CoA + H2O (R04744, EC 4.2.1.17). Catalysed by enoyl-CoA hydratase: SPRG_06729; enoyl-CoA hydratase / long-chain 3-hydroxyacyl-CoA dehydrogenase: SPRG_06557.
15. (S)-Hydroxydecanoyl-CoA <=> 3-Oxodecanoyl-CoA. (S)-Hydroxydecanoyl-CoA + NAD+ <=> 3-Oxodecanoyl-CoA + NADH + H+ (R04743, EC 1.1.1.211, 1.1.1.35). Catalysed by 3-hydroxyacyl-CoA dehydrogenase: SPRG_01616; enoyl-CoA hydratase / long-chain 3-hydroxyacyl-CoA dehydrogenase: SPRG_06557.
16. 3-Oxodecanoyl-CoA <=> Octanoyl-CoA + Acetyl-CoA. Octanoyl-CoA + Acetyl-CoA <=> CoA + 3-Oxodecanoyl-CoA (R03778, EC 2.3.1.16). Catalysed by acetyl-CoA acyltransferase 2: SPRG_15243; acetyl-CoA acyltransferase: SPRG_07368; acetyl-CoA acyltransferase 1: SPRG_04484.
17. Octanoyl-CoA => trans-Oct-2-enoyl-CoA. Octanoyl-CoA + FAD <=> trans-Oct-2-enoyl-CoA + FADH2 (R03777, EC 1.3.3.6, 1.3.8.7). Catalysed by acyl-CoA oxidase: SPRG_00638, SPRG_04262, SPRG_07958, SPRG_11585, SPRG_11586, SPRG_18833; acyl-CoA dehydrogenase: SPRG_06982, SPRG_06986.
18. trans-Oct-2-enoyl-CoA <=> (S)-3-Hydroxyoctanoyl-CoA. (S)-3-Hydroxyoctanoyl-CoA <=> trans-Oct-2-enoyl-CoA + H2O (R04746, EC 4.2.1.17). Catalysed by enoyl-CoA hydratase: SPRG_06729; enoyl-CoA hydratase / long-chain 3-hydroxyacyl-CoA dehydrogenase: SPRG_06557.
19. (S)-3-Hydroxyoctanoyl-CoA <=> 3-Oxooctanoyl-CoA. (S)-3-Hydroxyoctanoyl-CoA + NAD+ <=> 3-Oxooctanoyl-CoA + NADH + H+ (R04745, EC 1.1.1.211, 1.1.1.35). Catalysed by 3-hydroxyacyl-CoA dehydrogenase: SPRG_01616; enoyl-CoA hydratase / long-chain 3-hydroxyacyl-CoA dehydrogenase: SPRG_06557.
20. 3-Oxooctanoyl-CoA <=> Hexanoyl-CoA + Acetyl-CoA. Hexanoyl-CoA + Acetyl-CoA <=> CoA + 3-Oxooctanoyl-CoA (R04747, EC 2.3.1.16). Catalysed by acetyl-CoA acyltransferase 2: SPRG_15243; acetyl-CoA acyltransferase: SPRG_07368; acetyl-CoA acyltransferase 1: SPRG_04484.
21. Hexanoyl-CoA => trans-Hex-2-enoyl-CoA. Hexanoyl-CoA + FAD <=> trans-Hex-2-enoyl-CoA + FADH2 (R04751, EC 1.3.3.6, 1.3.8.1, 1.3.8.5, 1.3.8.7). Catalysed by acyl-CoA oxidase: SPRG_00638, SPRG_04262, SPRG_07958, SPRG_11585, SPRG_11586, SPRG_18833; butyryl-CoA dehydrogenase: SPRG_09395; acyl-CoA dehydrogenase: SPRG_06982, SPRG_06986; short-chain 2-methylacyl-CoA dehydrogenase: SPRG_03679.
22. trans-Hex-2-enoyl-CoA <=> (S)-Hydroxyhexanoyl-CoA. (S)-Hydroxyhexanoyl-CoA <=> trans-Hex-2-enoyl-CoA + H2O (R04749, EC 4.2.1.17). Catalysed by enoyl-CoA hydratase: SPRG_06729; enoyl-CoA hydratase / long-chain 3-hydroxyacyl-CoA dehydrogenase: SPRG_06557.
23. (S)-Hydroxyhexanoyl-CoA <=> 3-Oxohexanoyl-CoA. (S)-Hydroxyhexanoyl-CoA + NAD+ <=> 3-Oxohexanoyl-CoA + NADH + H+ (R04748, EC 1.1.1.211, 1.1.1.35). Catalysed by 3-hydroxyacyl-CoA dehydrogenase: SPRG_01616; enoyl-CoA hydratase / long-chain 3-hydroxyacyl-CoA dehydrogenase: SPRG_06557.
24. 3-Oxohexanoyl-CoA <=> Butanoyl-CoA + Acetyl-CoA. Acetyl-CoA + Butanoyl-CoA <=> CoA + 3-Oxohexanoyl-CoA (R01177, EC 2.3.1.16, 2.3.1.9). Catalysed by acetyl-CoA C-acetyltransferase: SPRG_00258, SPRG_11795, SPRG_21275; acetyl-CoA acyltransferase 2: SPRG_15243; acetyl-CoA acyltransferase: SPRG_07368; acetyl-CoA acyltransferase 1: SPRG_04484.
25. Butanoyl-CoA <=> Crotonoyl-CoA. Butanoyl-CoA + FAD <=> FADH2 + Crotonoyl-CoA (R01175, EC 1.3.3.6, 1.3.8.1, 1.3.8.7). Catalysed by acyl-CoA oxidase: SPRG_00638, SPRG_04262, SPRG_07958, SPRG_11585, SPRG_11586, SPRG_18833; butyryl-CoA dehydrogenase: SPRG_09395; acyl-CoA dehydrogenase: SPRG_06982, SPRG_06986; short-chain 2-methylacyl-CoA dehydrogenase: SPRG_03679.
26. Crotonoyl-CoA <=> (S)-3-Hydroxybutanoyl-CoA. (S)-3-Hydroxybutanoyl-CoA <=> Crotonoyl-CoA + H2O (R03026, EC 4.2.1.17). Catalysed by enoyl-CoA hydratase: SPRG_06729; enoyl-CoA hydratase / long-chain 3-hydroxyacyl-CoA dehydrogenase: SPRG_06557.
27. (S)-3-Hydroxybutanoyl-CoA <=> Acetoacetyl-CoA. (S)-3-Hydroxybutanoyl-CoA + NAD+ <=> Acetoacetyl-CoA + NADH + H+ (R01975, EC 1.1.1.35). Catalysed by 3-hydroxyacyl-CoA dehydrogenase: SPRG_01616.
28. Acetoacetyl-CoA <=> Acetyl-CoA. 2 Acetyl-CoA <=> CoA + Acetoacetyl-CoA (R00238, EC 2.3.1.16, 2.3.1.9). Catalysed by acetyl-CoA C-acetyltransferase: SPRG_00258, SPRG_11795, SPRG_21275; acetyl-CoA acyltransferase 2: SPRG_15243; acetyl-CoA acyltransferase: SPRG_07368; acetyl-CoA acyltransferase 1: SPRG_04484.

## Fatty acid elongation in mitochondria (module M00085, complete in this genome)
1. Acyl-CoA + Acetyl-CoA => 3-Oxoacyl-CoA. Acyl-CoA + Acetyl-CoA <=> CoA + 3-Oxoacyl-CoA (R00391, EC 2.3.1.16). Catalysed by acetyl-CoA acyltransferase 2: SPRG_15243; acetyl-CoA acyltransferase: SPRG_07368.
2. 3-Oxoacyl-CoA => (3S)-3-Hydroxyacyl-CoA. (3S)-3-Hydroxyacyl-CoA + NAD+ <=> 3-Oxoacyl-CoA + NADH + H+ (R01778, EC 1.1.1.211, 1.1.1.35). Catalysed by 3-hydroxyacyl-CoA dehydrogenase: SPRG_01616; enoyl-CoA hydratase / long-chain 3-hydroxyacyl-CoA dehydrogenase: SPRG_06557.
3. (3S)-3-Hydroxyacyl-CoA => trans-2,3-Dehydroacyl-CoA. (3S)-3-Hydroxyacyl-CoA <=> trans-2,3-Dehydroacyl-CoA + H2O (R02685, EC 4.2.1.17). Catalysed by enoyl-CoA hydratase: SPRG_06729; enoyl-CoA hydratase / long-chain 3-hydroxyacyl-CoA dehydrogenase: SPRG_06557.
4. trans-2,3-Dehydroacyl-CoA => Acyl-CoA. Acyl-CoA + NADP+ <=> trans-2,3-Dehydroacyl-CoA + NADPH + H+ (R07162, EC 1.3.1.38). Catalysed by mitochondrial enoyl-[acyl-carrier protein] reductase / trans-2-enoyl-CoA reductase: SPRG_15716.
5. From the substrate of step 1: Butanoyl-CoA + Acetyl-CoA <=> 3-Oxohexanoyl-CoA. Reaction R01177 (SPRG_00258, SPRG_11795, SPRG_21275, SPRG_15243, SPRG_07368, SPRG_04484), as in step 24 of module M00087.
6. 3-Oxohexanoyl-CoA <=> (S)-Hydroxyhexanoyl-CoA. Reaction R04748 (SPRG_01616, SPRG_06557), as in step 23 of module M00087.
7. (S)-Hydroxyhexanoyl-CoA <=> trans-Hex-2-enoyl-CoA. Reaction R04749 (SPRG_06729, SPRG_06557), as in step 22 of module M00087.
8. trans-Hex-2-enoyl-CoA => Hexanoyl-CoA. trans-Hex-2-enoyl-CoA + NADPH + H+ <=> Hexanoyl-CoA + NADP+ (R06985, EC 1.3.1.38). Catalysed by mitochondrial enoyl-[acyl-carrier protein] reductase / trans-2-enoyl-CoA reductase: SPRG_15716.
9. Hexanoyl-CoA + Acetyl-CoA <=> 3-Oxooctanoyl-CoA. Reaction R04747 (SPRG_15243, SPRG_07368, SPRG_04484), as in step 20 of module M00087.
10. 3-Oxooctanoyl-CoA <=> (S)-3-Hydroxyoctanoyl-CoA. Reaction R04745 (SPRG_01616, SPRG_06557), as in step 19 of module M00087.
11. (S)-3-Hydroxyoctanoyl-CoA <=> trans-Oct-2-enoyl-CoA. Reaction R04746 (SPRG_06729, SPRG_06557), as in step 18 of module M00087.
12. trans-Oct-2-enoyl-CoA => Octanoyl-CoA. Octanoyl-CoA + NADP+ <=> trans-Oct-2-enoyl-CoA + NADPH + H+ (R03776, EC 1.3.1.38). Catalysed by mitochondrial enoyl-[acyl-carrier protein] reductase / trans-2-enoyl-CoA reductase: SPRG_15716.
13. Octanoyl-CoA + Acetyl-CoA <=> 3-Oxodecanoyl-CoA. Reaction R03778 (SPRG_15243, SPRG_07368, SPRG_04484), as in step 16 of module M00087.
14. 3-Oxodecanoyl-CoA <=> (S)-Hydroxydecanoyl-CoA. Reaction R04743 (SPRG_01616, SPRG_06557), as in step 15 of module M00087.
15. (S)-Hydroxydecanoyl-CoA <=> trans-Dec-2-enoyl-CoA. Reaction R04744 (SPRG_06729, SPRG_06557), as in step 14 of module M00087.
16. trans-Dec-2-enoyl-CoA => Decanoyl-CoA. Decanoyl-CoA + NADP+ <=> trans-Dec-2-enoyl-CoA + NADPH + H+ (R04753, EC 1.3.1.38). Catalysed by mitochondrial enoyl-[acyl-carrier protein] reductase / trans-2-enoyl-CoA reductase: SPRG_15716.
17. Decanoyl-CoA + Acetyl-CoA <=> 3-Oxododecanoyl-CoA. Reaction R04742 (SPRG_15243, SPRG_07368, SPRG_04484), as in step 12 of module M00087.
18. 3-Oxododecanoyl-CoA <=> (S)-3-Hydroxydodecanoyl-CoA. Reaction R04741 (SPRG_01616, SPRG_06557), as in step 11 of module M00087.
19. (S)-3-Hydroxydodecanoyl-CoA <=> 2-trans-Dodecenoyl-CoA. Reaction R04170 (SPRG_06729, SPRG_06557), as in step 10 of module M00087.
20. 2-trans-Dodecenoyl-CoA => Lauroyl-CoA. Lauroyl-CoA + NADP+ <=> 2-trans-Dodecenoyl-CoA + NADPH + H+ (R03856, EC 1.3.1.38). Catalysed by mitochondrial enoyl-[acyl-carrier protein] reductase / trans-2-enoyl-CoA reductase: SPRG_15716.
21. Lauroyl-CoA + Acetyl-CoA <=> 3-Oxotetradecanoyl-CoA. Reaction R03858 (SPRG_15243, SPRG_07368, SPRG_04484), as in step 8 of module M00087.
22. 3-Oxotetradecanoyl-CoA <=> (S)-3-Hydroxytetradecanoyl-CoA. Reaction R04739 (SPRG_01616, SPRG_06557), as in step 7 of module M00087.
23. (S)-3-Hydroxytetradecanoyl-CoA <=> trans-Tetradec-2-enoyl-CoA. Reaction R04740 (SPRG_06729, SPRG_06557), as in step 6 of module M00087.
24. trans-Tetradec-2-enoyl-CoA => Tetradecanoyl-CoA. Tetradecanoyl-CoA + NADP+ <=> trans-Tetradec-2-enoyl-CoA + NADPH + H+ (R03989, EC 1.3.1.38). Catalysed by mitochondrial enoyl-[acyl-carrier protein] reductase / trans-2-enoyl-CoA reductase: SPRG_15716.
25. Tetradecanoyl-CoA + Acetyl-CoA <=> 3-Oxopalmitoyl-CoA. Reaction R03991 (SPRG_15243, SPRG_07368, SPRG_04484), as in step 4 of module M00087.
26. 3-Oxopalmitoyl-CoA <=> (S)-3-Hydroxyhexadecanoyl-CoA. Reaction R04737 (SPRG_01616, SPRG_06557), as in step 3 of module M00087.
27. (S)-3-Hydroxyhexadecanoyl-CoA <=> trans-Hexadec-2-enoyl-CoA. Reaction R04738 (SPRG_06729, SPRG_06557), as in step 2 of module M00087.
28. trans-Hexadec-2-enoyl-CoA => Palmitoyl-CoA. Palmitoyl-CoA + NADP+ <=> trans-Hexadec-2-enoyl-CoA + NADPH + H+ (R01278, EC 1.3.1.38). Catalysed by mitochondrial enoyl-[acyl-carrier protein] reductase / trans-2-enoyl-CoA reductase: SPRG_15716.

## Fatty acid biosynthesis, initiation (module M00082, complete in this genome)
1. Acetyl-CoA => Malonyl-CoA. ATP + Acetyl-CoA + HCO3- <=> ADP + Orthophosphate + Malonyl-CoA (R00742, EC 6.4.1.2). Catalysed by acetyl-CoA carboxylase / biotin carboxylase 1: SPRG_03099.
2. Malonyl-CoA => Malonyl-[acyl-carrier protein]. Malonyl-CoA + Acyl-carrier protein <=> CoA + Malonyl-[acyl-carrier protein] (R01626, EC 2.3.1.86). Catalysed by fatty acid synthase subunit beta, fungi type: SPRG_21373.
3. From the substrate of step 1: Acetyl-CoA => Acetyl-[acyl-carrier protein]. Acetyl-CoA + Acyl-carrier protein <=> CoA + Acetyl-[acyl-carrier protein] (R01624, EC 2.3.1.86). Catalysed by fatty acid synthase subunit beta, fungi type: SPRG_21373.
4. Acetyl-[acyl-carrier protein] + Malonyl-[acyl-carrier protein] => Acetoacetyl-[acp]. Reaction R04355 (SPRG_21373, SPRG_14783), as in step 1 of module M00083.

## beta-Oxidation, peroxisome, VLCFA (module M00861, partly present)
1. (6Z,9Z,12Z,15Z,18Z,21Z)-Tetracosahexaenoyl-CoA => (2E,6Z,9Z,12Z,15Z,18Z,21Z)-Tetracosaheptaenoyl-CoA. (6Z,9Z,12Z,15Z,18Z,21Z)-Tetracosahexaenoyl-CoA + Oxygen <=> (2E,6Z,9Z,12Z,15Z,18Z,21Z)-Tetracosaheptaenoyl-CoA + Hydrogen peroxide (R07934, EC 1.3.3.6). Catalysed by acyl-CoA oxidase: SPRG_00638, SPRG_04262, SPRG_07958, SPRG_11585, SPRG_11586, SPRG_18833.
2. (2E,6Z,9Z,12Z,15Z,18Z,21Z)-Tetracosaheptaenoyl-CoA => (3R,6Z,9Z,12Z,15Z,18Z,21Z)-3-Hydroxytetracosahexaenoyl-CoA. Reaction R07935. No gene is listed for this step.
3. (3R,6Z,9Z,12Z,15Z,18Z,21Z)-3-Hydroxytetracosahexaenoyl-CoA => (6Z,9Z,12Z,15Z,18Z,21Z)-3-Oxotetracosahexaenoyl-CoA. Reaction R07936. No gene is listed for this step.
4. (6Z,9Z,12Z,15Z,18Z,21Z)-3-Oxotetracosahexaenoyl-CoA => (4Z,7Z,10Z,13Z,16Z,19Z)-Docosahexaenoyl-CoA. (4Z,7Z,10Z,13Z,16Z,19Z)-Docosahexaenoyl-CoA + Acetyl-CoA <=> CoA + (6Z,9Z,12Z,15Z,18Z,21Z)-3-Oxotetracosahexaenoyl-CoA (R07937, EC 2.3.1.16). Catalysed by acetyl-CoA acyltransferase 1: SPRG_04484.
5. New starting compound: (6Z,9Z,12Z,15Z,18Z)-Tetracosapentaenoyl-CoA => (2E,6Z,9Z,12Z,15Z,18Z)-Tetracosahexaenoyl-CoA. (6Z,9Z,12Z,15Z,18Z)-Tetracosapentaenoyl-CoA + Oxygen <=> (2E,6Z,9Z,12Z,15Z,18Z)-Tetracosahexaenoyl-CoA + Hydrogen peroxide (R07950, EC 1.3.3.6). Catalysed by acyl-CoA oxidase: SPRG_00638, SPRG_04262, SPRG_07958, SPRG_11585, SPRG_11586, SPRG_18833.
6. (2E,6Z,9Z,12Z,15Z,18Z)-Tetracosahexaenoyl-CoA => (3R,6Z,9Z,12Z,15Z,18Z)-3-Hydroxytetracosapentaenoyl-CoA. Reaction R07951. No gene is listed for this step.
7. (3R,6Z,9Z,12Z,15Z,18Z)-3-Hydroxytetracosapentaenoyl-CoA => (6Z,9Z,12Z,15Z,18Z)-3-Oxotetracosapentaenoyl-CoA. Reaction R07952. No gene is listed for this step.
8. (6Z,9Z,12Z,15Z,18Z)-3-Oxotetracosapentaenoyl-CoA => (4Z,7Z,10Z,13Z,16Z)-Docosapentaenoyl-CoA. (4Z,7Z,10Z,13Z,16Z)-Docosapentaenoyl-CoA + Acetyl-CoA <=> CoA + (6Z,9Z,12Z,15Z,18Z)-3-Oxotetracosapentaenoyl-CoA (R07953, EC 2.3.1.16). Catalysed by acetyl-CoA acyltransferase 1: SPRG_04484.

## Further reactions
Hexadecanoic acid => Palmitoyl-CoA. ATP + Hexadecanoic acid + CoA <=> AMP + Palmitoyl-CoA + Diphosphate (R01280, EC 6.2.1.3). Catalysed by long-chain-fatty-acid---CoA ligase: SPRG_00799, SPRG_00897, SPRG_00906, SPRG_00908, SPRG_00909, SPRG_01187, SPRG_01189, SPRG_01190, SPRG_02381, SPRG_16549, SPRG_19176; long-chain-fatty-acid---CoA ligase: SPRG_15102, SPRG_15103, SPRG_15797, SPRG_15798, SPRG_15899, SPRG_21199.
Hexadecanoyl-[acp] => 3-Oxostearoyl-[acp]. Hexadecanoyl-[acp] + Malonyl-[acyl-carrier protein] <=> 3-Oxostearoyl-[acp] + Acyl-carrier protein + CO2 (R07762, EC 2.3.1.179, 2.3.1.199). Catalysed by 3-oxoacyl-[acyl-carrier-protein] synthase II: SPRG_14783; elongation of very long chain fatty acids protein 6: SPRG_07927, SPRG_07928, SPRG_13938, SPRG_17697.
3-Oxostearoyl-[acp] => (3R)-3-Hydroxyoctadecanoyl-[acyl-carrier protein]. 3-Oxostearoyl-[acp] + NADPH + H+ <=> (3R)-3-Hydroxyoctadecanoyl-[acyl-carrier protein] + NADP+ (R07763, EC 1.1.1.100). Catalysed by 3-oxoacyl-[acyl-carrier protein] reductase: SPRG_06743.
(2E)-Octadecenoyl-[acp] => Octadecanoyl-[acyl-carrier protein]. (2E)-Octadecenoyl-[acp] + NADH + H+ <=> Octadecanoyl-[acyl-carrier protein] + NAD+ (R07765, EC 1.3.1.9). Catalysed by enoyl-[acyl-carrier protein] reductase I: SPRG_20215.
Hexadecanoyl-[acp] => Palmitoyl-CoA. Hexadecanoyl-[acp] + CoA <=> Palmitoyl-CoA + Acyl-carrier protein (R10700, EC 2.3.1.86). Catalysed by fatty acid synthase subunit beta, fungi type: SPRG_21373.
Palmitoyl-CoA => Hexadecanoic acid. Palmitoyl-CoA + H2O <=> CoA + Hexadecanoic acid (R01274, EC 3.1.2.22). Catalysed by palmitoyl-protein thioesterase: SPRG_00318, SPRG_00319.
Palmitoyl-CoA => 3-Oxostearoyl-CoA. Malonyl-CoA + Palmitoyl-CoA <=> 3-Oxostearoyl-CoA + CoA + CO2 (R07758, EC 2.3.1.199). Catalysed by elongation of very long chain fatty acids protein 6: SPRG_07927, SPRG_07928, SPRG_13938, SPRG_17697.
3-Oxostearoyl-CoA => 3-Hydroxyoctadecanoyl-CoA. 3-Oxostearoyl-CoA + NADPH + H+ <=> 3-Hydroxyoctadecanoyl-CoA + NADP+ (R07759, EC 1.1.1.330). Catalysed by 17beta-estradiol 17-dehydrogenase / very-long-chain 3-oxoacyl-CoA reductase: SPRG_04210.
3-Hydroxyoctadecanoyl-CoA => (2E)-Octadecenoyl-CoA. 3-Hydroxyoctadecanoyl-CoA <=> (2E)-Octadecenoyl-CoA + H2O (R07760, EC 4.2.1.134). Catalysed by very-long-chain (3R)-3-hydroxyacyl-CoA dehydratase: SPRG_10884.
(2E)-Octadecenoyl-CoA => Stearoyl-CoA. (2E)-Octadecenoyl-CoA + NADPH + H+ <=> Stearoyl-CoA + NADP+ (R07761, EC 1.3.1.93). Catalysed by very-long-chain enoyl-CoA reductase: SPRG_07122.
Links Stearoyl-CoA and Oleoyl-CoA. Stearoyl-CoA + 2 Ferrocytochrome b5 + Oxygen + 2 H+ <=> Oleoyl-CoA + 2 Ferricytochrome b5 + 2 H2O (R02222, EC 1.14.19.1). Catalysed by stearoyl-CoA desaturase (Delta-9 desaturase): SPRG_02285, SPRG_05571, SPRG_11759, SPRG_21466.
L-Palmitoylcarnitine => Palmitoyl-CoA. Palmitoyl-CoA + L-Carnitine <=> CoA + L-Palmitoylcarnitine (R01923, EC 2.3.1.21). Catalysed by carnitine O-palmitoyltransferase 1, liver isoform: SPRG_02257; carnitine O-palmitoyltransferase 2: SPRG_11111, SPRG_11333.
Malonate => Malonyl-CoA. ATP + Malonate + CoA <=> AMP + Diphosphate + Malonyl-CoA (R12300, EC 6.2.1.76, 6.2.1.-). Catalysed by malonyl-CoA/methylmalonyl-CoA synthetase: SPRG_09682, SPRG_09691.

## Other genes on the map
SPRG_08322: hypothetical protein [K10249; EC 2.3.1.199]
SPRG_09463: hypothetical protein [K10249; EC 2.3.1.199]

## Modules complete in this genome
beta-Oxidation, acyl-CoA synthesis (M00086)
Fatty acid elongation in endoplasmic reticulum (M00415)
Fatty acid biosynthesis, initiation (M00082)
Fatty acid biosynthesis, elongation (M00083)
Fatty acid elongation in mitochondria (M00085)
beta-Oxidation (M00087)
